Escherichia coli str. K-12 substr. MG1655 merged with RP_model_1_1 (brsynth/rptools): metacyc:pyridoxal 5'-phosphate salvage II (plants)
Organism: Escherichia coli K-12
8 reactions and 3 genes.
The model file names no subsystems; reactions are grouped by the subsystem or pathway that their identifiers have in BiGG, VMH, KEGG or MetaCyc, so a group may be only a fragment of its pathway.

1. R266F0806, EC 3.1.3.74
   pyridoxal 5'-phosphate + H2O → pyridoxal + phosphate  (cytoplasm)
   Rhea 20533, 20534; KEGG R00173; MetaNetX MNXR103368

2. RE1E9863A, EC 2.7.1.35
   ATP + pyridoxal → H(+) + pyridoxal 5'-phosphate + ADP  (cytoplasm)
   Genes: PDXK_ECOLI or PDXY_ECOLI
   Rhea 10224, 10225; KEGG R00174; MetaNetX MNXR103361

3. R40B2620, EC 3.1.3.74
   H2O + pyridoxine 5'-phosphate(2-) → pyridoxine + phosphate  (cytoplasm)
   Rhea 25112, 25113; KEGG R01911; MetaNetX MNXR102440

4. R74E65BB2, EC 2.7.1.35
   ATP + pyridoxine → H(+) + pyridoxine 5'-phosphate(2-) + ADP  (cytoplasm)
   Genes: PDXK_ECOLI
   Rhea 25108, 25109; KEGG R01909; MetaNetX MNXR103362

5. R9A4262A, EC 1.4.3.5
   O2 + pyridoxine 5'-phosphate(2-) → pyridoxal 5'-phosphate + H2O2  (cytoplasm)
   Genes: PDXH_ECOLI
   Rhea 15149, 15150; KEGG R00278; MetaNetX MNXR102438

6. R47BD1A4, EC 1.4.3.5
   H2O + pyridoxamine 5'-phosphate + O2 → NH4(+) + pyridoxal 5'-phosphate + H2O2  (cytoplasm)
   Genes: PDXH_ECOLI
   Rhea 15817, 15818; KEGG R00277; MetaNetX MNXR103355

7. R718431EF, EC 2.7.1.35
   ATP + pyridoxamine → H(+) + pyridoxamine 5'-phosphate + ADP  (cytoplasm)
   Genes: PDXK_ECOLI
   Rhea 25104, 25105; KEGG R02493; MetaNetX MNXR103357

8. RFE8FD7B4, EC 3.1.3.74
   H2O + pyridoxamine 5'-phosphate → pyridoxamine + phosphate  (cytoplasm)
   Rhea 25135, 25136; KEGG R02494; MetaNetX MNXR100763

Genes: PDXH_ECOLI, PDXK_ECOLI, PDXY_ECOLI